Lysine degradation in Sinorhizobium medicae (strain WSM419)
Subsystem of Path2Models BMID000000141224, a genome-scale metabolic model of Sinorhizobium medicae (strain WSM419). It holds 14 reactions and 33 genes.
The model assigns no subsystems; reactions are grouped by the KEGG pathway of their KEGG reaction, so a group may be only a fragment of its pathway. Arrows are two-way because the pipeline did not curate directions.

1. (S)-3-Hydroxybutanoyl-CoA hydro-lyase, EC 4.2.1.-, 4.2.1.116, 4.2.1.17, 4.2.1.55
   H2O + crotonoyl-CoA(4-) ⇌ (S)-3-hydroxybutanoyl-CoA(4-)  (intracellular)
   Genes: Smed_0144 or Smed_3574 or Smed_4242 or MetaCyc_GJAL_5147_MONOMER or MetaCyc_GJAL_5807_MONOMER or MetaCyc_GJAL_4213_MONOMER or MetaCyc_GJAL_875_MONOMER or MetaCyc_GJAL_3224_MONOMER

2. (S)-3-Hydroxybutanoyl-CoA:NAD+ oxidoreductase, EC 1.1.1.157, 1.1.1.211, 1.1.1.35
   H(+) + NADH(2-) + acetoacetyl-CoA(4-) ⇌ (S)-3-hydroxybutanoyl-CoA(4-) + NAD(+)  (intracellular)
   Genes: Smed_0144 or Smed_2534

3. 4-Trimethylammoniobutanal:NAD+ 1-oxidoreductase, EC 1.2.1.3, 1.2.1.47
   H2O + NAD(+) + 4-trimethylammoniobutanal ⇌ 2 H(+) + NADH(2-) + 4-(trimethylammonio)butanoate  (intracellular)
   Genes: Smed_2260 or Smed_2414 or Smed_3159 or Smed_4477 or Smed_4632 or Smed_5602 or Smed_5721 or Smed_6251

4. N6-(L-1,3-Dicarboxypropyl)-L-lysine:NAD+ oxidoreductase, EC 1.5.1.9
   H2O + L-saccharopine + NAD(+) ⇌ H(+) + NADH(2-) + allysine zwitterion + L-glutamate  (intracellular)
   Genes: MetaCyc_GJAL_2970_MONOMER

5. L-erythro-3,5-diaminohexanoate:NAD+ oxidoreductase (deaminating), EC 1.4.1.11, 1.4.1.-
   H(+) + NADH(2-) + NH4(+) + (5S)-5-amino-3-oxohexanoic acid zwitterion ⇌ (3S,5S)-3,5-diammoniohexanoate + H2O + NAD(+)  (intracellular)

6. (3S)-3,6-Diaminohexanoate 5,6-aminomutase, EC 5.4.3.3
   (3S)-3,6-diammoniohexanoate ⇌ (3S,5S)-3,5-diammoniohexanoate  (intracellular)

7. Acetyl-CoA:acetyl-CoA C-acetyltransferase, EC 2.3.1.16, 2.3.1.9
   CoA + acetoacetyl-CoA(4-) ⇌ 2 acetyl-CoA(4-)  (intracellular)
   Genes: Smed_0145 or Smed_0499 or Smed_1439 or Smed_3117 or Smed_5094 or Smed_5096

8. D-Lysine:2-oxocarboxylate aminotransferase, EC 2.6.1.21
   a 2-oxocarboxylate + D-lysinium(1+) ⇌ a D-amino acid + 6-amino-2-oxohexanoic acid zwitterion  (intracellular)
   Genes: Smed_1094 or Smed_5171

9. 2-Oxoadipate:lipoamde 2-oxidoreductase(decarboxylating and acceptor-succinylating), EC 1.2.4.2
   2 H(+) + 2-oxoadipate(2-) + Enzyme N6-(lipoyl)lysine ⇌ CO(2) + [Dihydrolipoyllysine-residue succinyltransferase] S-glutaryldihydrolipoyllysine  (intracellular)
   Genes: Smed_2941

10. Glutaryl-CoA:dihydrolipoamide S-succinyltransferase, EC 2.3.1.61
   dihydrolipoylprotein + glutaryl-CoA(5-) ⇌ CoA + [Dihydrolipoyllysine-residue succinyltransferase] S-glutaryldihydrolipoyllysine  (intracellular)
   Genes: Smed_2940 or Smed_4111

11. Glutaryl-CoA:(acceptor) 2,3-oxidoreductase (decarboxylating), EC 1.3.8.6, 1.3.99.7
   CO(2) + crotonoyl-CoA(4-) + a reduced electron-transfer flavoprotein ⇌ Electron-transferring flavoprotein + glutaryl-CoA(5-)  (intracellular)
   Genes: Smed_4671

12. L-lysine carboxy-lyase (cadaverine-forming), EC 4.1.1.18
   H(+) + L-lysinium(1+) ⇌ CO(2) + cadaverine  (intracellular)
   Genes: MetaCyc_GJAL_5258_MONOMER

13. L-Lysine 2,3-aminomutase, EC 5.4.3.2
   L-lysinium(1+) ⇌ (3S)-3,6-diammoniohexanoate  (intracellular)
   Genes: Smed_3476 or MetaCyc_GJAL_3537_MONOMER

14. L-3-Aminobutyryl-CoA ammonia-lyase, EC 4.3.1.14
   NH4(+) + crotonoyl-CoA(4-) ⇌ L-3-aminobutanoyl-CoA(3-)  (intracellular)

Genes: Smed_0144, Smed_2534, Smed_3574, Smed_4242, MetaCyc_GJAL_5147_MONOMER, MetaCyc_GJAL_5807_MONOMER, MetaCyc_GJAL_4213_MONOMER, MetaCyc_GJAL_875_MONOMER, MetaCyc_GJAL_3224_MONOMER, Smed_0145, Smed_0499, Smed_1439, Smed_3117, Smed_5094, Smed_5096, Smed_1094, Smed_5171, Smed_2941, Smed_4671, Smed_3476, MetaCyc_GJAL_3537_MONOMER, Smed_2260, Smed_2414, Smed_3159, Smed_4477, Smed_4632, Smed_5602, Smed_5721, Smed_6251, Smed_2940, Smed_4111, MetaCyc_GJAL_5258_MONOMER, MetaCyc_GJAL_2970_MONOMER